Ascorbate and aldarate metabolism - Cupriavidus necator H16
KEGG pathway reh00053
Organism: Cupriavidus necator H16 (Prokaryotes > Bacteria > Betaproteobacteria > Cupriavidus)
Genes are placed on KEGG's reference pathway by orthology. The organism may not use every step.
Class: Metabolism > Carbohydrate metabolism

[Reactions]
- UDP-glucose => UDP-glucuronate. UDP-glucose + H2O + 2 NAD+ <=> UDP-glucuronate + 2 NADH + 2 H+ (R00286, EC 1.1.1.22). Catalysed by UDPglucose 6-dehydrogenase: ugd (H16_A0802).
- L-Gulonate <=> L-Gulono-1,4-lactone. L-Gulono-1,4-lactone + H2O <=> L-Gulonate (R02933, EC 3.1.1.17). Catalysed by gluconolactonase: gnl1 (H16_A3012), gnl2 (H16_B0345), gnl3 (H16_B1441).
- L-Galactose => L-Galactono-1,4-lactone. L-Galactose + NAD+ <=> L-Galactono-1,4-lactone + NADH + H+ (R07675, EC 1.1.1.122). Catalysed by D-threo-aldose 1-dehydrogenase: h16_A1691 (H16_A1691).
- D-Glucuronolactone <=> D-Glucarate. D-Glucuronolactone + NAD+ + 2 H2O <=> D-Glucarate + NADH + H+ (R02957, EC 1.2.1.3). Catalysed by aldehyde dehydrogenase (NAD+): h16_A0745 (H16_A0745), h16_A1919 (H16_A1919), h16_B0421 (H16_B0421), h16_B1534 (H16_B1534), h16_B1735 (H16_B1735), h16_B1751 (H16_B1751), h16_B1835 (H16_B1835).
- D-Glucarate <=> 5-Dehydro-4-deoxy-D-glucarate. D-Glucarate <=> 5-Dehydro-4-deoxy-D-glucarate + H2O (R02752, EC 4.2.1.40). Catalysed by glucarate dehydratase: h16_B0127 (H16_B0127).
- 5-Dehydro-4-deoxy-D-glucarate <=> 2,5-Dioxopentanoate. 5-Dehydro-4-deoxy-D-glucarate <=> 2,5-Dioxopentanoate + H2O + CO2 (R02279, EC 4.2.1.41). Catalysed by 5-dehydro-4-deoxyglucarate dehydratase: h16_B0131 (H16_B0131).
- 2,5-Dioxopentanoate <=> 2-Oxoglutarate. 2,5-Dioxopentanoate + NADP+ + H2O <=> 2-Oxoglutarate + NADPH + H+ (R00264, EC 1.2.1.26, 1.2.1.3). Catalysed by aldehyde dehydrogenase (NAD+): h16_A0745, h16_A1919, h16_B0421, h16_B1534, h16_B1735, h16_B1751, h16_B1835; 2,5-dioxopentanoate dehydrogenase: h16_B0130 (H16_B0130), h16_B0212 (H16_B0212), h16_B0322 (H16_B0322).
- D-Glucarate <=> 2-Dehydro-3-deoxy-D-glucarate. D-Glucarate <=> 2-Dehydro-3-deoxy-D-glucarate + H2O (R08056, EC 4.2.1.40). Catalysed by glucarate dehydratase: h16_B0127.
- L-Lyxonate => 2-Dehydro-3-deoxy-L-arabinonate. L-Lyxonate <=> 2-Dehydro-3-deoxy-L-arabinonate + H2O (R12761, EC 4.2.1.176). Catalysed by L-lyxonate dehydratase: h16_B0217 (H16_B0217).
- 2-Dehydro-3-deoxy-L-arabinonate <=> 2,5-Dioxopentanoate. 2-Dehydro-3-deoxy-L-arabinonate <=> 2,5-Dioxopentanoate + H2O (R02278, EC 4.2.1.43). Catalysed by 2-keto-3-deoxy-L-arabinonate dehydratase: dapA2 (H16_B0213).
- D-Galactarate <=> 5-Dehydro-4-deoxy-D-glucarate. D-Galactarate <=> 5-Dehydro-4-deoxy-D-glucarate + H2O (R05608, EC 4.2.1.42). Catalysed by galactarate dehydratase: h16_B0965 (H16_B0965).

[Compounds on the reference map, across all species]
Pyruvate; 2-Oxoglutarate; UDP-glucose; Ascorbate; GDP-mannose; myo-Inositol; UDP-glucuronate; D-Glucuronate; D-Arabinose; D-Xylulose 5-phosphate; L-Arabinose; D-Galacturonate; 2,5-Dioxopentanoate; L-Arabinonate; D-Tagaturonate; UDP-D-galacturonate; 3-Dehydro-L-gulonate; D-Arabinono-1,4-lactone; 5-Dehydro-4-deoxy-D-glucarate; 2-Dehydro-3-deoxy-L-arabinonate; L-Gulonate; D-Glucarate; D-Arabinonate; D-Galactarate; L-Gulono-1,4-lactone; Monodehydroascorbate; L-Ribulose 5-phosphate; L-Arabinono-1,4-lactone; L-Galactono-1,4-lactone; 2-Hydroxy-3-oxopropanoate; Threonate; L-Galactose; GDP-L-galactose; D-Glucuronolactone; beta-D-Glucuronoside; 3-Dehydro-L-threonate; L-xylo-Hexulonolactone; L-Xylulose 5-phosphate; 2-Dehydro-3-deoxy-D-xylonate; 2-Dehydro-3-deoxy-D-glucarate; 1-Phospho-alpha-D-galacturonate; (4R,5S)-4,5,6-Trihydroxy-2,3-dioxohexanoate; D-Glucuronate 1-phosphate; L-Xylonate; L-Lyxonate; Dehydroascorbate; Dehydro-D-arabinono-1,4-lactone; 3-Dehydro-L-gulonate 6-phosphate; L-Gulose; L-Gulose 1-phosphate; GDP-L-gulose; beta-L-Galactose 1-phosphate; L-Galactonate; L-Ascorbate 6-phosphate; D-Galactaro-1,5-lactone; D-Galactaro-1,4-lactone; L-Galactono-1,5-lactone

[Related pathways]
- Citrate cycle (TCA cycle); Pentose and glucuronate interconversions; Fructose and mannose metabolism; Amino sugar and nucleotide sugar metabolism; Glyoxylate and dicarboxylate metabolism
